One carbon pool by folate in an organism or community that the file does not name
Subsystem of Finegoldia_0 (cgj-tang/MAMBO_MCMC_run), a genome-scale metabolic model of an organism or community that the file does not name. It holds 8 reactions and 5 genes.
The model file names no subsystems; reactions are grouped by the subsystem or pathway that their identifiers have in BiGG, VMH, KEGG or MetaCyc, so a group may be only a fragment of its pathway.

1. Formate:tetrahydrofolate ligase (ADP-forming), EC 6.3.4.3
   ATP + Formate + Tetrahydrofolate <=> ADP + Phosphate + 10-Formyltetrahydrofolate  (cytosol_0)
   Genes: kb|g.1997.peg.1538

2. 5,10-Methenyltetrahydrofolate 5-hydrolase(decyclizing), EC 3.5.4.9
   H2O + 5-10-Methenyltetrahydrofolate <=> H+ + 10-Formyltetrahydrofolate  (cytosol_0)
   Genes: ((kb|g.1997.peg.1391) and (kb|g.1997.peg.1391)) or (kb|g.1997.peg.1538)

3. 5,10-methylenetetrahydrofolate:NADP+ oxidoreductase, EC 1.5.1.5
   NADP + 5-10-Methylenetetrahydrofolate <=> NADPH + 5-10-Methenyltetrahydrofolate  (cytosol_0)
   Genes: (kb|g.1997.peg.1391) and (kb|g.1997.peg.1391)

4. 5-Formiminotetrahydrofolate ammonia-lyase (cyclizing), EC 4.3.1.4
   NH3 + 5-10-Methenyltetrahydrofolate => 2 H+ + 5-Formiminotetrahydrofolate  (cytosol_0)
   Genes: kb|g.1997.peg.1489

5. 5-Formyltetrahydrofolate cyclo-ligase (ADP-forming), EC 6.3.3.2
   ATP + 5-Formyltetrahydrofolate => ADP + Phosphate + 5-10-Methenyltetrahydrofolate  (cytosol_0)
   Genes: kb|g.1997.peg.805

6. 5,6,7,8-Tetrahydrofolate:NADP+ oxidoreductase, EC 1.5.1.3
   NADP + Tetrahydrofolate <=> NADPH + H+ + Dihydrofolate  (cytosol_0)
   Genes: kb|g.1997.peg.851

7. Dihydrofolate:NADP+ oxidoreductase, EC 1.5.1.3
   NADP + Dihydrofolate <=> NADPH + H+ + Folate  (cytosol_0)
   Genes: kb|g.1997.peg.851

8. 5-methyltetrahydrofolate:NADP+ oxidoreductase, EC 1.5.1.20
   NADPH + H+ + 5-10-Methylenetetrahydrofolate => NADP + 5-Methyltetrahydrofolate  (cytosol_0)
   Genes: unknown gene

Genes: kb|g.1997.peg.1489, kb|g.1997.peg.1538, kb|g.1997.peg.1391, kb|g.1997.peg.851, kb|g.1997.peg.805